Cyanoamino acid metabolism in Mycoplasma crocodyli (strain ATCC 51981 / MP145)
Subsystem of Path2Models BMID000000140651, a genome-scale metabolic model of Mycoplasma crocodyli (strain ATCC 51981 / MP145). It holds 3 reactions and 4 genes.
The model assigns no subsystems; reactions are grouped by the KEGG pathway of their KEGG reaction, so a group may be only a fragment of its pathway. Arrows are two-way because the pipeline did not curate directions.

- (6R)-5,10-methylenetetrahydrofolate + H2O + glycine <=> L-serine + (6S)-5,6,7,8-tetrahydrofolate in the intracellular. 5,10-Methylenetetrahydrofolate:glycine hydroxymethyltransferase (EC 2.1.2.1), encoded by MCRO_0311 or MetaCyc_GI47_307_MONOMER.
- H(+) + diphosphate(3-) + AMP + L-asparagine zwitterion <=> NH4(+) + ATP + L-aspartate(1-) in the intracellular. L-aspartate:ammonia ligase (AMP-forming) (EC 6.3.1.1, 6.3.5.4), encoded by MCRO_0004 or MetaCyc_GI47_4_MONOMER.
- NH4(+) + L-aspartate(1-) <=> L-asparagine zwitterion + H2O in the intracellular. L-Asparagine amidohydrolase (EC 3.5.1.1, 3.5.1.38, 3.5.5.4), encoded by MCRO_0004.